One subsystem of Path2Models BMID000000141125, a genome-scale metabolic model of Haliscomenobacter hydrossis (strain ATCC 27775 / DSM 1100 / LMG 10767 / O): 23 reactions and 18 genes.
The model assigns no subsystems; reactions are grouped by the KEGG pathway of their KEGG reaction, so a group may be only a fragment of its pathway. Arrows are two-way because the pipeline did not curate directions.

1. Acetyl-CoA:acetyl-CoA C-acetyltransferase, EC 2.3.1.16, 2.3.1.9
   CoA + acetoacetyl-CoA(4-) ⇌ 2 acetyl-CoA(4-)  (intracellular)
   Genes: Halhy_0418 or Halhy_1361
   KEGG R00238

2. (R)-Mevalonate:NAD+ oxidoreductase (CoA-acetylating), EC 1.1.1.88
   2 H(+) + 2 NADH(2-) + (3S)-3-hydroxy-3-methylglutaryl-CoA(5-) ⇌ CoA + (R)-mevalonate + 2 NAD(+)  (intracellular)
   Genes: Halhy_4185 or MetaCyc_GI21_4222_MONOMER
   KEGG R02081

3. ATP:(R)-mevalonate 5-phosphotransferase, EC 2.7.1.36
   H(+) + (R)-5-phosphonatomevalonate(3-) + ADP ⇌ ATP + (R)-mevalonate  (intracellular)
   Genes: Halhy_3338
   KEGG R02245

4. (R)-Mevalonate:NADP+ oxidoreductase (CoA acylating), EC 1.1.1.34
   2 H(+) + (3S)-3-hydroxy-3-methylglutaryl-CoA(5-) + 2 NADPH ⇌ CoA + (R)-mevalonate + 2 NADP(+)  (intracellular)
   Genes: Halhy_4185 or MetaCyc_GI21_4222_MONOMER
   KEGG R02082

5. 2-trans,6-trans-farnesol:NADP+ 1-oxidoreductase, EC 1.1.1.216
   H(+) + (2E,6E)-farnesal + NADPH ⇌ (2E,6E)-farnesol + NADP(+)  (intracellular)
   KEGG R03264

6. geranylgeranyl reductase, EC 1.3.1.83
   H(+) + Geranylgeranyl diphosphate + 3 NADPH ⇌ 3 NADP(+) + Phytyl diphosphate  (intracellular)
   Genes: MetaCyc_GI21_1980_MONOMER or MetaCyc_GI21_5251_MONOMER
   KEGG R02063

7. isopentenyl-diphosphate:NAD(P)+ oxidoreductase, EC 1.17.1.2
   H2O + NADP(+) + Isopentenyl diphosphate ⇌ H(+) + NADPH + 1-hydroxy-2-methyl-2-(E)-butenyl 4-diphosphate  (intracellular)
   KEGG R05884

8. dimethyallyl diphosphate:NADP+ oxidoreductase, EC 1.17.1.2
   Dimethylallyl diphosphate + H2O + NADP(+) ⇌ H(+) + NADPH + 1-hydroxy-2-methyl-2-(E)-butenyl 4-diphosphate  (intracellular)
   KEGG R07219

9. (E)-4-hydroxy-3-methylbut-2-en-1-yl-diphosphate:oxidized ferredoxin oxidoreductase (hydrating), EC 1.17.7.1
   H(+) + 2-C-methyl-D-erythritol 2,4-cyclic diphosphate(2-) + 2 reduced ferredoxin ⇌ 2 oxidized ferredoxin + H2O + 1-hydroxy-2-methyl-2-(E)-butenyl 4-diphosphate  (intracellular)
   KEGG R08689

10. 1-Deoxy-D-xylulose-5-phosphate isomeroreductase, EC 1.1.1.267
   H(+) + NADPH + 1-deoxy-D-xylulose 5-phosphate(2-) ⇌ 2-C-methyl-D-erythritol 4-phosphate(2-) + NADP(+)  (intracellular)
   KEGG R05688

11. CTP: 2-C-Methyl-D-erythritol 4-phosphate cytidylyltransferase, EC 2.7.7.60
   H(+) + diphosphate(3-) + 4-CDP-2-C-methyl-D-erythritol(2-) ⇌ H(+) + 2-C-methyl-D-erythritol 4-phosphate(2-) + CTP(3-)  (intracellular)
   Genes: MetaCyc_GI21_1278_MONOMER
   KEGG R05633

12. Isopentenyl-diphosphate delta3-delta2-isomerase, EC 5.3.3.2
   Dimethylallyl diphosphate ⇌ Isopentenyl diphosphate  (intracellular)
   Genes: Halhy_4186 or MetaCyc_GI21_4223_MONOMER
   KEGG R01123

13. ATP:(R)-5-diphosphomevalonate carboxy-lyase (adding ATP; isopentenyl-diphosphate-forming), EC 4.1.1.33
   H(+) + CO(2) + ADP + Isopentenyl diphosphate + phosphate ⇌ ATP + (R)-Mevalonate-5-diphosphate  (intracellular)
   Genes: Halhy_2997 or MetaCyc_GI21_3022_MONOMER
   KEGG R01121

14. ATP:(R)-5-phosphomevalonate phosphotransferase, EC 2.7.4.2
   (R)-Mevalonate-5-diphosphate + ADP ⇌ H(+) + ATP + (R)-5-phosphonatomevalonate(3-)  (intracellular)
   KEGG R03245

15. GPPSYN-RXN, EC 2.5.1.1, 2.5.1.10, 2.5.1.29
   Dimethylallyl diphosphate + Isopentenyl diphosphate ⇌ Geranyl diphosphate + diphosphate(3-)  (intracellular)
   Genes: Halhy_0630 or MetaCyc_GI21_637_MONOMER
   KEGG R01658

16. Geranyl-diphosphate:isopentenyl-diphosphate geranyltrans-transferase, EC 2.5.1.1, 2.5.1.10, 2.5.1.29
   Geranyl diphosphate + Isopentenyl diphosphate ⇌ diphosphate(3-) + Farnesyl diphosphate  (intracellular)
   Genes: Halhy_0630 or MetaCyc_GI21_637_MONOMER
   KEGG R02003

17. (2E,6E)-farnesyl-diphosphate:isopentenyl-diphosphate cistransferase (adding 8 isopentenyl units), EC 2.5.1.31
   Farnesyl diphosphate + 8 Isopentenyl diphosphate ⇌ 8 diphosphate(3-) + Undecaprenyl diphosphate  (intracellular)
   Genes: Halhy_2492 or MetaCyc_GI21_2512_MONOMER
   KEGG R06447

18. trans,trans-Farnesyl-diphosphate:isopentenyl-diphosphate farnesyltranstransferase, EC 2.5.1.29
   Farnesyl diphosphate + Isopentenyl diphosphate ⇌ diphosphate(3-) + Geranylgeranyl diphosphate  (intracellular)
   Genes: Halhy_0630
   KEGG R02061

19. (2E,6E)-farnesyl-diphosphate:isopentenyl-diphosphate farnesyltranstransferase (adding 5 isopentenyl units), EC 2.5.1.90
   Farnesyl diphosphate + 5 Isopentenyl diphosphate ⇌ 5 diphosphate(3-) + all-trans-Octaprenyl diphosphate  (intracellular)
   Genes: Halhy_2713
   KEGG R09248

20. (2E,6E)-farnesyl-diphosphate:isopentenyl-diphosphate farnesyltranstransferase (adding 4 isopentenyl units), EC 2.5.1.30
   Farnesyl diphosphate + 4 Isopentenyl diphosphate ⇌ 4 diphosphate(3-) + all-trans-Heptaprenyl diphosphate  (intracellular)
   Genes: MetaCyc_GI21_2735_MONOMER
   KEGG R09247

21. ATP:4-(Cytidine 5'-diphospho)-2-C-methyl-D-erythritol 2-phosphotransferase, EC 2.7.1.148
   H(+) + 4-CDP-2-C-methyl-D-erythritol 2-phosphate + ADP ⇌ 4-CDP-2-C-methyl-D-erythritol(2-) + ATP  (intracellular)
   KEGG R05634

22. 2-Phospho-4-(cytidine 5'-diphospho)-2-C-methyl-D-erythritol CMP-lyase (cyclizing), EC 4.6.1.12
   4-CDP-2-C-methyl-D-erythritol 2-phosphate ⇌ 2-C-methyl-D-erythritol 2,4-cyclic diphosphate(2-) + CMP  (intracellular)
   KEGG R05637

23. 1-Deoxy-D-xylulose-5-phosphate pyruvate-lyase (carboxylating), EC 2.2.1.7
   H(+) + pyruvate + D-glyceraldehyde 3-phosphate ⇌ CO(2) + 1-deoxy-D-xylulose 5-phosphate(2-)  (intracellular)
   KEGG R05636

Genes: Halhy_0418, Halhy_1361, Halhy_3338, Halhy_4185, MetaCyc_GI21_4222_MONOMER, Halhy_4186, MetaCyc_GI21_4223_MONOMER, Halhy_2997, MetaCyc_GI21_3022_MONOMER, Halhy_0630, MetaCyc_GI21_637_MONOMER, Halhy_2492, MetaCyc_GI21_2512_MONOMER, Halhy_2713, MetaCyc_GI21_1278_MONOMER, MetaCyc_GI21_2735_MONOMER, MetaCyc_GI21_1980_MONOMER, MetaCyc_GI21_5251_MONOMER

Subsystem: Terpenoid backbone biosynthesis